MegaModel for ASV00053 from 10 GCFs (ModelSEED/ProjectNotebooks): Pentose and glucuronate interconversions
Organism: an organism or community that the file does not name
5 reactions and 5 genes.
The model file names no subsystems; reactions are grouped by the subsystem or pathway that their identifiers have in BiGG, VMH, KEGG or MetaCyc, so a group may be only a fragment of its pathway.

1. L-arabinitol:NADP oxidoreductase (ABTOXy), EC 1.1.1.21
   L-arabinitol + Nicotinamide adenine dinucleotide phosphate <=> L-arabinose + proton + Nicotinamide adenine dinucleotide phosphate - reduced  (cytosol)
   Genes: SPAF_RS01070

2. D ribose aldose ketose isomerase (DRIBI)
   D-ribose <=> D-ribulose  (cytosol)
   Genes: SPAF_RS00650

3. ATP:D-ribulose-5-phosphate 1-phosphotransferase (PRKIN), EC 2.7.1.19
   ATP + D-ribulose 5-phosphate(2-) <=> D-Ribulose 1,5-bisphosphate + ADP + proton  (cytosol)
   Genes: SPAF_RS09710

4. L-ribulose-5-phosphate 3-epimerase (RB5PE)
   L-Ribulose 5-phosphate <=> L-Xylulose 5-phosphate  (cytosol)
   Genes: 1114965.3.1825_38.peg

5. Rhamnulose-1-phosphate aldolase (xylulose-1-phosphate) (RMPA2), EC 4.1.2.19
   L-Xylulose 1-phosphate => Dihydroxyacetone phosphate + glycolaldehyde  (cytosol)
   Genes: SPAF_RS08480

Genes: SPAF_RS01070, SPAF_RS00650, SPAF_RS09710, 1114965.3.1825_38.peg, SPAF_RS08480